lane122s000543_bin.1.p (franciscozorrilla/soil_auxo): Threonine and Lysine Metabolism
Organism: an organism or community that the file does not name
9 reactions and 2 genes.
The model file names no subsystems; reactions are grouped by the subsystem or pathway that their identifiers have in BiGG, VMH, KEGG or MetaCyc, so a group may be only a fragment of its pathway.

- L-Homoserine + NADP+ ⇌ L-Aspartate 4-semialdehyde + H+ + NADPH in the cytosol. Homoserine dehydrogenase (NADPH) (EC 1.1.1.3), no gene assigned.
- L-Aspartate 4-semialdehyde + Pyruvate → 2,3-Dihydrodipicolinate + 2 H2O + H+ in the cytosol. Dihydrodipicolinate synthase, no gene assigned.
- ATP + L-Homoserine → ADP + H+ + O-Phospho-L-homoserine in the cytosol. Homoserine kinase (EC 2.7.1.39), no gene assigned.
- H2O + O-Phospho-L-homoserine → Phosphate + L-Threonine in the cytosol. Threonine synthase (EC 4.2.3.1), encoded by NODE_1_length_546875_cov_126_235881_511.
- L-Threonine → Acetaldehyde + Glycine in the cytosol. Threonine aldolase (EC 4.1.2.48, 4.1.2.5), encoded by NODE_12_length_99897_cov_164_472310_51.
- L-Aspartate + ATP ⇌ 4-Phospho-L-aspartate + ADP in the cytosol. Aspartate kinase (EC 2.7.2.4), no gene assigned.
- LL-2,6-Diaminoheptanedioate ⇌ Meso-2,6-Diaminoheptanedioate in the cytosol. Diaminopimelate epimerase (EC 5.1.1.7), no gene assigned.
- Meso-2,6-Diaminoheptanedioate + H+ → CO2 + L-Lysine in the cytosol. Diaminopimelate decarboxylase (EC 4.1.1.20), no gene assigned.
- H+ + L-Lysine → 1,5-Diaminopentane + CO2 in the cytosol. Lysine decarboxylase (EC 4.1.1.18), no gene assigned.

Genes: NODE_12_length_99897_cov_164_472310_51, NODE_1_length_546875_cov_126_235881_511